AGORA 1.03 Clostridiales sp. 1_7_47FAA: Cholesterol metabolism
Organism: Clostridiales sp. 1_7_47FAA
3 reactions and 2 genes.

reaction | equation | compartment | EC | gene rule | PMID
Dimethylallyltranstransferase | Dimethylallyl diphosphate + Isopentenyl diphosphate => Geranyl diphosphate + Diphosphate | cytosol | 2.5.1.1 | 457421.5.peg.175 | -
Geranyltranstransferase | Geranyl diphosphate + Isopentenyl diphosphate => Farnesyl diphosphate + Diphosphate | cytosol | 2.5.1.10 | 457421.5.peg.175 | -
Farnesyltranstransferase | Farnesyl diphosphate + Isopentenyl diphosphate => 2-trans,6-trans,10-trans-geranylgeranyl diphosphate(3-) + Diphosphate | cytosol | 2.5.1.29 | 457421.5.peg.3193 | -